One subsystem of Bdivergens1802A (maureencarey/paradigm), a genome-scale metabolic model of an organism or community that the file does not name: 5 reactions and 5 genes.
The model file names no subsystems; reactions are grouped by the subsystem or pathway that their identifiers have in BiGG, VMH, KEGG or MetaCyc, so a group may be only a fragment of its pathway.

reaction | equation | compartment | EC | gene rule | PMID
Carbamoyl-phosphate synthase (glutamine-hydrolysing) | 2 ATP + L-Glutamine + H2O + Bicarbonate -> 2 ADP + Carbamoyl phosphate + L-Glutamate + 2 H+ + Phosphate | cytosol | 6.3.5.5 | Bdiv_036610c-t42_1-p1 | -
2-keto-4-methylthiobutyrate transamination | 2-keto-4-methylthiobutyrate + L-Glutamate -> 2-Oxoglutarate + L-Methionine | cytosol | 2.6.1.5, 2.6.1.57 | Bdiv_016290-t42_1-p1 | -
L erythro 4 Hydroxyglutamate2 oxoglutarate aminotransferase | 2-Oxoglutarate + L erythro 4 Hydroxyglutamate -> 4 Hydroxy 2 oxoglutarate + L-Glutamate | cytosol | 2.6.1.23 | Bdiv_016290-t42_1-p1 | -
Aminopeptidase (pro-gly) | H2O + L-Prolinylglycine -> Glycine + L-Proline | cytosol | - | Bdiv_008880c-t42_1-p1 or Bdiv_027240c-t42_1-p1 | -
Amidase | 4 Guanidinobutanamide + H2O -> 4 Guanidinobutanoate + Ammonium | cytosol | 3.5.1.4 | Bdiv_031670c-t42_1-p1 | -

Genes: Bdiv_036610c-t42_1-p1, Bdiv_016290-t42_1-p1, Bdiv_008880c-t42_1-p1, Bdiv_027240c-t42_1-p1, Bdiv_031670c-t42_1-p1

Subsystem: Arginine and proline metabolism